Inositol phosphate metabolism - Escherichia coli O7:K1 CE10
KEGG pathway eoc00562
Organism: Escherichia coli O7:K1 CE10 (Prokaryotes > Bacteria > Enterobacteria > Escherichia)
Projected from a reference pathway through KEGG orthologs, so not all of it need apply to this organism.
Class: Metabolism > Carbohydrate metabolism

## Reactions
* 1D-myo-Inositol 3-phosphate => myo-Inositol. 1D-myo-Inositol 3-phosphate + H2O <=> myo-Inositol + Orthophosphate (R01187, EC 3.1.3.25). Catalysed by myo-inositol-1(or 4)-monophosphatase: suhB (CE10_2964).
* Inositol 1-phosphate => myo-Inositol. Inositol 1-phosphate + H2O <=> myo-Inositol + Orthophosphate (R01185, EC 3.1.3.25). Catalysed by myo-inositol-1(or 4)-monophosphatase: suhB.
* Glycerone phosphate => D-Glyceraldehyde 3-phosphate. D-Glyceraldehyde 3-phosphate <=> Glycerone phosphate (R01015, EC 5.3.1.1). Catalysed by triosephosphate isomerase (TIM): tpiA (CE10_4587).
* myo-Inositol 4-phosphate => myo-Inositol. myo-Inositol 4-phosphate + H2O <=> myo-Inositol + Orthophosphate (R01186, EC 3.1.3.25). Catalysed by myo-inositol-1(or 4)-monophosphatase: suhB.
* Phytic acid => Inositol 1,2,3,5,6-pentakisphosphate. Phytic acid + H2O <=> Inositol 1,2,3,5,6-pentakisphosphate + Orthophosphate (R03372, EC 3.1.3.26). Catalysed by 4-phytase / acid phosphatase: appA (CE10_1008).
